Pathway: Biosynthesis of secondary metabolites - Sulfurimonas xiamenensis (part 2 of 2)
KEGG pathway suln01110
Organism: Sulfurimonas xiamenensis (Prokaryotes > Bacteria > Campylobacterota > Sulfurimonas)
The steps and any description are KEGG's general ones. This genome's genes are matched to them by orthology.
Only part of this genome's gene assignments is listed here.

Further reactions:
* Siroheme <=> 12,18-Didecarboxysiroheme. Siroheme <=> 12,18-Didecarboxysiroheme + 2 CO2 (R12000, EC 4.1.1.111). Catalysed by siroheme decarboxylase: FJR47_09120.
* L-Arogenate <=> L-Phenylalanine. L-Arogenate <=> L-Phenylalanine + H2O + CO2 (R00691, EC 4.2.1.51). Catalysed by chorismate mutase / prephenate dehydratase: pheA.
* trans,trans-Farnesyl diphosphate <=> di-trans,poly-cis-Undecaprenyl diphosphate. trans,trans-Farnesyl diphosphate + 8 Isopentenyl diphosphate <=> di-trans,poly-cis-Undecaprenyl diphosphate + 8 Diphosphate (R06447, EC 2.5.1.31). Catalysed by undecaprenyl diphosphate synthase: uppS (FJR47_04350).
* trans,trans-Farnesyl diphosphate <=> all-trans-Octaprenyl diphosphate. trans,trans-Farnesyl diphosphate + 5 Isopentenyl diphosphate <=> all-trans-Octaprenyl diphosphate + 5 Diphosphate (R09248, EC 2.5.1.90). Catalysed by octaprenyl-diphosphate synthase: FJR47_03900.
* Acyl-carrier protein + Malonyl-CoA <=> Malonyl-[acyl-carrier protein]. Malonyl-CoA + Acyl-carrier protein <=> CoA + Malonyl-[acyl-carrier protein] (R01626, EC 2.3.1.39). Catalysed by [acyl-carrier-protein] S-malonyltransferase: fabD (FJR47_06470).
* Acetyl-CoA + Oxaloacetate <=> Citrate. ATP + Citrate + CoA <=> ADP + Orthophosphate + Acetyl-CoA + Oxaloacetate (R00352, EC 2.3.3.8). Catalysed by ATP-citrate lyase alpha-subunit: FJR47_02470; ATP-citrate lyase beta-subunit: FJR47_02465.
* Acetyl-CoA <=> Malonyl-CoA. ATP + Acetyl-CoA + HCO3- <=> ADP + Orthophosphate + Malonyl-CoA (R00742, EC 6.4.1.2). Catalysed by acetyl-CoA carboxylase carboxyl transferase subunit alpha: accA (FJR47_07330); acetyl-CoA carboxylase carboxyl transferase subunit beta: FJR47_04600.
* Acetate <=> Acetyl-CoA. ATP + Acetate + CoA <=> AMP + Diphosphate + Acetyl-CoA (R00235, EC 6.2.1.1). Catalysed by acetyl-CoA synthetase: acsA (FJR47_05305), acs (FJR47_06760).
* Malonyl-CoA <=> Dodecanoyl-[acyl-carrier protein]. Malonyl-CoA + Acetyl-CoA <=> Dodecanoyl-[acyl-carrier protein] (R11671). Catalysed by 3-oxoacyl-[acyl-carrier protein] reductase: fabG (FJR47_07385); enoyl-[acyl-carrier protein] reductase I: fabI (FJR47_07990); [acyl-carrier-protein] S-malonyltransferase: fabD.
* L-Aspartate <=> Oxaloacetate. L-Aspartate + 2-Oxoglutarate <=> Oxaloacetate + L-Glutamate (R00355, EC 2.6.1.1). Catalysed by aspartate aminotransferase: FJR47_04800.
* Oxaloacetate <=> Phosphoenolpyruvate. ATP + Oxaloacetate <=> ADP + Phosphoenolpyruvate + CO2 (R00341, EC 4.1.1.49). Catalysed by phosphoenolpyruvate carboxykinase (ATP): pckA (FJR47_07860).
* Pyruvate <=> Phosphoenolpyruvate. ATP + Pyruvate + H2O <=> AMP + Phosphoenolpyruvate + Orthophosphate (R00199, EC 2.7.9.2). Catalysed by pyruvate, water dikinase: ppsA (FJR47_00280).
* Pyruvate <=> Phosphoenolpyruvate. ATP + Pyruvate <=> ADP + Phosphoenolpyruvate (R00200, EC 2.7.1.40). Catalysed by pyruvate kinase: pyk (FJR47_00285), FJR47_05365.
* Pyruvate <=> Acetyl-CoA. Pyruvate + CoA + NAD+ <=> Acetyl-CoA + CO2 + NADH + H+ (R00209, EC 1.2.1.104). Catalysed by pyruvate dehydrogenase E1 component subunit alpha: pdhA (FJR47_05300); pyruvate dehydrogenase E1 component subunit beta: FJR47_05295; dihydrolipoyl dehydrogenase: lpdA; pyruvate dehydrogenase E2 component (dihydrolipoyllysine-residue acetyltransferase): FJR47_05290.
* Pyruvate <=> Acetyl-CoA. 2 Reduced ferredoxin + Acetyl-CoA + CO2 + 2 H+ <=> 2 Oxidized ferredoxin + Pyruvate + CoA (R01196, EC 1.2.7.1, 1.2.7.11). Catalysed by pyruvate ferredoxin oxidoreductase alpha subunit: FJR47_08895; pyruvate ferredoxin oxidoreductase beta subunit: FJR47_08890; pyruvate ferredoxin oxidoreductase delta subunit: FJR47_08900; 2-oxoglutarate/2-oxoacid ferredoxin oxidoreductase subunit alpha: FJR47_04920; 2-oxoglutarate/2-oxoacid ferredoxin oxidoreductase subunit beta: FJR47_04925.
* 4-Coumarate <=> 4-Hydroxystyrene. 4-Coumarate <=> 4-Hydroxystyrene + CO2 (R02952, EC 4.1.1.102). Catalysed by flavin prenyltransferase: FJR47_04840.
* L-Tyrosine <=> 3-(4-Hydroxyphenyl)pyruvate. L-Tyrosine + 2-Oxoglutarate <=> 3-(4-Hydroxyphenyl)pyruvate + L-Glutamate (R00734, EC 2.6.1.1, 2.6.1.9). Catalysed by aspartate aminotransferase: FJR47_04800; histidinol-phosphate aminotransferase: FJR47_02005.
* Dimethylallyl diphosphate <=> tRNA containing 6-isopentenyladenosine. Dimethylallyl diphosphate + tRNA adenine <=> Diphosphate + tRNA containing 6-isopentenyladenosine (R01122, EC 2.5.1.75). Catalysed by tRNA dimethylallyltransferase: miaA (FJR47_08330).
* Dimethylallyl diphosphate <=> 1-Hydroxy-2-methyl-2-butenyl 4-diphosphate. Dimethylallyl diphosphate + 2 Oxidized ferredoxin + H2O <=> 1-Hydroxy-2-methyl-2-butenyl 4-diphosphate + 2 Reduced ferredoxin + 2 H+ (R08210, EC 1.17.7.4). Catalysed by 4-hydroxy-3-methylbut-2-en-1-yl diphosphate reductase: FJR47_03970.
* Chorismate <=> 3-[(1-Carboxyvinyl)oxy]benzoate. Chorismate <=> 3-[(1-Carboxyvinyl)oxy]benzoate + H2O (R10666, EC 4.2.1.151). Catalysed by chorismate dehydratase: FJR47_01025.
* 3-[(1-Carboxyvinyl)oxy]benzoate <=> 6-Amino-6-deoxyfutalosine. S-Adenosyl-L-methionine + 3-[(1-Carboxyvinyl)oxy]benzoate + H2O <=> 6-Amino-6-deoxyfutalosine + L-Methionine + HCO3- (R10667, EC 2.5.1.120). Catalysed by aminodeoxyfutalosine synthase: mqnE (FJR47_06880).
* 6-Amino-6-deoxyfutalosine <=> Dehypoxanthine futalosine. 6-Amino-6-deoxyfutalosine + H2O <=> Dehypoxanthine futalosine + Adenine (R10668, EC 3.2.2.30). Catalysed by adenosylhomocysteine/aminodeoxyfutalosine nucleosidase: FJR47_06465.
* Dehypoxanthine futalosine <=> Cyclic dehypoxanthine futalosine. Dehypoxanthine futalosine + S-Adenosyl-L-methionine <=> Cyclic dehypoxanthine futalosine + 5'-Deoxyadenosine + L-Methionine (R08588, EC 1.21.98.1). Catalysed by cyclic dehypoxanthinyl futalosine synthase: FJR47_01660.
* Cyclic dehypoxanthine futalosine <=> 1,4-Dihydroxy-6-naphthoate. Cyclic dehypoxanthine futalosine <=> 1,4-Dihydroxy-6-naphthoate + Glycerone (R08589, EC 4.1.99.29). Catalysed by 5,8-dihydroxy-2-naphthoate synthase: FJR47_09235.
* 6-Amino-6-deoxyfutalosine <=> Futalosine. 6-Amino-6-deoxyfutalosine + H2O <=> Futalosine + Ammonia (R10695, EC 3.5.4.40). Catalysed by aminodeoxyfutalosine deaminase: FJR47_03155.
* Isochorismate <=> Salicylate. Isochorismate <=> Salicylate + Pyruvate (R06602, EC 4.2.99.21). Catalysed by isochorismate pyruvate lyase: FJR47_01170.
* 2-Oxoglutarate <=> Succinyl-CoA. 2 Reduced ferredoxin + Succinyl-CoA + CO2 + 2 H+ <=> 2 Oxidized ferredoxin + 2-Oxoglutarate + CoA (R01197, EC 1.2.7.11, 1.2.7.3). Catalysed by 2-oxoglutarate/2-oxoacid ferredoxin oxidoreductase subunit alpha: FJR47_04920; 2-oxoglutarate/2-oxoacid ferredoxin oxidoreductase subunit beta: FJR47_04925; 2-oxoglutarate ferredoxin oxidoreductase subunit delta: FJR47_04915; 2-oxoglutarate ferredoxin oxidoreductase subunit gamma: oorC (FJR47_04930).
* 2-Oxoglutarate <=> Succinyl-CoA. 2-Oxoglutarate + CoA + NAD+ <=> Succinyl-CoA + CO2 + NADH + H+ (R08549, EC 1.2.1.105). Catalysed by dihydrolipoyl dehydrogenase: lpdA.
* L-Glutamate <=> 2-Oxoglutarate. 2 L-Glutamate + NADP+ <=> L-Glutamine + 2-Oxoglutarate + NADPH + H+ (R00114, EC 1.4.1.13). Catalysed by glutamate synthase (NADPH) large chain: gltB (FJR47_04590); glutamate synthase (NADPH) small chain: FJR47_04595.
* L-Glutamate <=> L-Glutamyl 5-phosphate. ATP + L-Glutamate <=> ADP + L-Glutamyl 5-phosphate (R00239, EC 2.7.2.11). Catalysed by glutamate 5-kinase: proB (FJR47_03555), proB (FJR47_06570), proB (FJR47_07800).
* L-Glutamate <=> N-Acetyl-L-glutamate. Acetyl-CoA + L-Glutamate <=> CoA + N-Acetyl-L-glutamate (R00259, EC 2.3.1.1). Catalysed by amino-acid N-acetyltransferase: FJR47_05040; glutamate N-acetyltransferase / amino-acid N-acetyltransferase: argJ (FJR47_07300).
* N-Acetyl-L-glutamate <=> N-Acetyl-L-glutamate 5-phosphate. ATP + N-Acetyl-L-glutamate <=> ADP + N-Acetyl-L-glutamate 5-phosphate (R02649, EC 2.7.2.8). Catalysed by acetylglutamate kinase: argB (FJR47_03885).
* Uroporphyrinogen I <=> Coproporphyrinogen I. Uroporphyrinogen I <=> Coproporphyrinogen I + 4 CO2 (R04972, EC 4.1.1.37). Catalysed by uroporphyrinogen decarboxylase: FJR47_02900.
* 3-Phospho-D-glycerate <=> 3-Phospho-D-glyceroyl phosphate. ATP + 3-Phospho-D-glycerate <=> ADP + 3-Phospho-D-glyceroyl phosphate (R01512, EC 2.7.2.3). Catalysed by phosphoglycerate kinase: FJR47_08000.
* 3-Phospho-D-glycerate <=> 3-Phosphonooxypyruvate. 3-Phospho-D-glycerate + NAD+ <=> 3-Phosphonooxypyruvate + NADH + H+ (R01513, EC 1.1.1.95). Catalysed by D-3-phosphoglycerate dehydrogenase / 2-oxoglutarate reductase: FJR47_03980.
* L-Serine <=> Pyruvate. L-Serine <=> Pyruvate + Ammonia (R00220, EC 4.3.1.19). Catalysed by threonine dehydratase: FJR47_04750.
* L-Serine <=> O-Phospho-L-serine. O-Phospho-L-serine + H2O <=> L-Serine + Orthophosphate (R00582, EC 3.1.3.3). Catalysed by phosphoserine phosphatase: serB (FJR47_07710).
* L-Cystathionine <=> L-Homocysteine. L-Cystathionine + H2O <=> L-Homocysteine + Ammonia + Pyruvate (R01286, EC 4.4.1.13). Catalysed by cysteine-S-conjugate beta-lyase: FJR47_02040.
* L-Homocysteine <=> L-Methionine. 5-Methyltetrahydrofolate + L-Homocysteine <=> Tetrahydrofolate + L-Methionine (R00946, EC 2.1.1.13). Catalysed by 5-methyltetrahydrofolate--homocysteine methyltransferase: metH (FJR47_09325).
* 2-(2'-Methylthio)ethylmalic acid <=> 3-(2'-Methylthio)ethylmalic acid (R08620, EC 4.2.1.170). Catalysed by 3-isopropylmalate/(R)-2-methylmalate dehydratase large subunit: FJR47_09260.
* 2-Oxo-5-methylthiopentanoic acid <=> Homomethionine. 2-Oxo-5-methylthiopentanoic acid + L-Amino acid <=> Homomethionine + 2-Oxo acid (R08622, EC 2.6.1.-). Catalysed by branched-chain amino acid aminotransferase: FJR47_08640.
* L-Homocysteine <=> L-Methionine. 5-Methyltetrahydropteroyltri-L-glutamate + L-Homocysteine <=> Tetrahydropteroyltri-L-glutamate + L-Methionine (R04405, EC 2.1.1.14). Catalysed by 5-methyltetrahydropteroyltriglutamate--homocysteine methyltransferase: metE (FJR47_04065).
* 2-Phospho-D-glycerate <=> Phosphoenolpyruvate. 2-Phospho-D-glycerate <=> Phosphoenolpyruvate + H2O (R00658, EC 4.2.1.11). Catalysed by enolase 1/2/3: FJR47_09225.
* 2-Phospho-D-glycerate <=> 3-Phospho-D-glycerate (R01518, EC 5.4.2.12). Catalysed by 2,3-bisphosphoglycerate-independent phosphoglycerate mutase: FJR47_07390.
* Ammonia <=> L-Glutamine. L-Glutamine + H2O <=> L-Glutamate + Ammonia (R00256, EC 3.5.1.2, 6.3.5.5). Catalysed by carbamoyl-phosphate synthase large subunit: carB; carbamoyl-phosphate synthase small subunit: carA; phosphoribosylformylglycinamidine synthase subunit PurQ / glutaminase: purQ (FJR47_02075).
* L-Proline <=> (S)-1-Pyrroline-5-carboxylate. L-Proline + NAD+ <=> (S)-1-Pyrroline-5-carboxylate + NADH + H+ (R01248, EC 1.5.1.2). Catalysed by pyrroline-5-carboxylate reductase: FJR47_03720.
* L-Proline <=> (S)-1-Pyrroline-5-carboxylate. L-Proline + NADP+ <=> (S)-1-Pyrroline-5-carboxylate + NADPH + H+ (R01251, EC 1.5.1.2). Catalysed by pyrroline-5-carboxylate reductase: FJR47_03720.
* L-Proline <=> (S)-1-Pyrroline-5-carboxylate. L-Proline + Quinone <=> (S)-1-Pyrroline-5-carboxylate + Hydroquinone (R01253, EC 1.5.5.2). Catalysed by RHH-type transcriptional regulator, proline utilization regulon repressor / proline dehydrogenase / delta 1-pyrroline-5-carboxylate dehydrogenase: FJR47_07015.
* CDP-diacylglycerol <=> Phosphatidylserine. CDP-diacylglycerol + L-Serine <=> CMP + Phosphatidylserine (R01800, EC 2.7.8.8). Catalysed by CDP-diacylglycerol---serine O-phosphatidyltransferase: FJR47_08060.
* Phosphatidylserine <=> Phosphatidylethanolamine. Phosphatidylserine <=> Phosphatidylethanolamine + CO2 (R02055, EC 4.1.1.65). Catalysed by phosphatidylserine decarboxylase: FJR47_05440, FJR47_07725.
* Phosphatidate <=> CDP-diacylglycerol. CTP + Phosphatidate <=> Diphosphate + CDP-diacylglycerol (R01799, EC 2.7.7.41). Catalysed by phosphatidate cytidylyltransferase: FJR47_00545.
* Phosphatidate <=> 1-Acyl-sn-glycerol 3-phosphate. Phosphatidate + CoA <=> 1-Acyl-sn-glycerol 3-phosphate + Acyl-CoA (R02241, EC 2.3.1.51). Catalysed by 1-acyl-sn-glycerol-3-phosphate acyltransferase: FJR47_02065.
* 1,2-Diacyl-sn-glycerol <=> Phosphatidate. ATP + 1,2-Diacyl-sn-glycerol <=> ADP + Phosphatidate (R02240, EC 2.7.1.107). Catalysed by diacylglycerol kinase (ATP): FJR47_01215, FJR47_02590.
* Phosphatidylcholine <=> (9Z,12Z,15Z)-Octadecatrienoic acid. Phosphatidylcholine + H2O <=> 1-Acyl-sn-glycero-3-phosphocholine + (9Z,12Z,15Z)-Octadecatrienoic acid (R07859, EC 3.1.1.4). Catalysed by phospholipase A1/A2: FJR47_01790.
* Phosphatidylcholine <=> (9Z,12Z,15Z)-Octadecatrienoic acid. Phosphatidylcholine + H2O <=> 2-Acyl-sn-glycero-3-phosphocholine + (9Z,12Z,15Z)-Octadecatrienoic acid (R07860, EC 3.1.1.32). Catalysed by phospholipase A1/A2: FJR47_01790.
* ADP <=> ATP. ATP + NDP <=> ADP + Nucleoside triphosphate (R00331, EC 2.7.4.6). Catalysed by nucleoside-diphosphate kinase: FJR47_08110.
* L-Glutamate 5-semialdehyde <=> L-Glutamyl 5-phosphate. L-Glutamate 5-semialdehyde + Orthophosphate + NADP+ <=> L-Glutamyl 5-phosphate + NADPH + H+ (R03313, EC 1.2.1.41). Catalysed by glutamate-5-semialdehyde dehydrogenase: FJR47_03725.
* N-Acetyl-L-glutamate 5-semialdehyde <=> N-Acetyl-L-glutamate 5-phosphate. N-Acetyl-L-glutamate 5-semialdehyde + Orthophosphate + NADP+ <=> N-Acetyl-L-glutamate 5-phosphate + NADPH + H+ (R03443, EC 1.2.1.38). Catalysed by N-acetyl-gamma-glutamyl-phosphate reductase: FJR47_07115.
* S-Adenosylmethioninamine + Putrescine <=> Spermidine. S-Adenosylmethioninamine + Putrescine <=> 5'-Methylthioadenosine + Spermidine (R01920, EC 2.5.1.16). Catalysed by spermidine synthase: FJR47_09390.
* sn-Glycerol 3-phosphate <=> Glycerone phosphate. sn-Glycerol 3-phosphate + NAD+ <=> Glycerone phosphate + NADH + H+ (R00842, EC 1.1.1.94). Catalysed by glycerol-3-phosphate dehydrogenase (NAD(P)+): FJR47_06200.
* sn-Glycerol 3-phosphate <=> Glycerone phosphate. sn-Glycerol 3-phosphate + NADP+ <=> Glycerone phosphate + NADPH + H+ (R00844, EC 1.1.1.94). Catalysed by glycerol-3-phosphate dehydrogenase (NAD(P)+): FJR47_06200.
* sn-Glycerol 3-phosphate <=> 1-Acyl-sn-glycerol 3-phosphate. Acyl phosphate + sn-Glycerol 3-phosphate <=> 1-Acyl-sn-glycerol 3-phosphate + Orthophosphate (R12241, EC 2.3.1.275). Catalysed by acyl phosphate:glycerol-3-phosphate acyltransferase: plsY (FJR47_03065).
* D-Ribulose 5-phosphate <=> D-Xylulose 5-phosphate (R01529, EC 5.1.3.1). Catalysed by ribulose-phosphate 3-epimerase: rpe (FJR47_07315).
* 2-Polyprenyl-6-methoxy-1,4-benzoquinone <=> 2-Polyprenyl-3-methyl-6-methoxy-1,4-benzoquinone. 2-Polyprenyl-6-methoxy-1,4-benzoquinone + S-Adenosyl-L-methionine <=> 2-Polyprenyl-3-methyl-6-methoxy-1,4-benzoquinone + S-Adenosyl-L-homocysteine (R08774). Catalysed by demethylmenaquinone methyltransferase / 2-methoxy-6-polyprenyl-1,4-benzoquinol methylase: ubiE.
* D-Fructose 6-phosphate <=> D-Fructose 1,6-bisphosphate. ATP + D-Fructose 6-phosphate <=> ADP + D-Fructose 1,6-bisphosphate (R00756, EC 2.7.1.11). Catalysed by 6-phosphofructokinase 1: FJR47_02305.
* D-Fructose 1,6-bisphosphate <=> Glycerone phosphate + D-Glyceraldehyde 3-phosphate (R01068, EC 4.1.2.13). Catalysed by fructose-bisphosphate aldolase, class II: fbaA (FJR47_02160).
* D-Glyceraldehyde 3-phosphate <=> Glycerone phosphate (R01015, EC 5.3.1.1). Catalysed by triosephosphate isomerase (TIM): FJR47_07995.
* D-Glyceraldehyde 3-phosphate <=> 3-Phospho-D-glyceroyl phosphate. D-Glyceraldehyde 3-phosphate + Orthophosphate + NAD+ <=> 3-Phospho-D-glyceroyl phosphate + NADH + H+ (R01061, EC 1.2.1.12). Catalysed by glyceraldehyde 3-phosphate dehydrogenase (phosphorylating): gap (FJR47_08005).
* D-Glyceraldehyde 3-phosphate + D-Fructose 6-phosphate <=> D-Erythrose 4-phosphate + D-Xylulose 5-phosphate. D-Fructose 6-phosphate + D-Glyceraldehyde 3-phosphate <=> D-Erythrose 4-phosphate + D-Xylulose 5-phosphate (R01067, EC 2.2.1.1). Catalysed by transketolase: tkt (FJR47_01310).
* D-Glyceraldehyde 3-phosphate + Sedoheptulose 7-phosphate <=> D-Xylulose 5-phosphate + D-Ribose 5-phosphate. Sedoheptulose 7-phosphate + D-Glyceraldehyde 3-phosphate <=> D-Ribose 5-phosphate + D-Xylulose 5-phosphate (R01641, EC 2.2.1.1). Catalysed by transketolase: tkt.
* D-Ribose 5-phosphate <=> 5-Phospho-alpha-D-ribose 1-diphosphate. ATP + D-Ribose 5-phosphate <=> AMP + 5-Phospho-alpha-D-ribose 1-diphosphate (R01049, EC 2.7.6.1). Catalysed by ribose-phosphate pyrophosphokinase: FJR47_07590.
* D-Ribose 5-phosphate <=> D-Ribulose 5-phosphate (R01056, EC 5.3.1.6). Catalysed by ribose 5-phosphate isomerase B: rpiB (FJR47_05230).
* D-Glyceraldehyde 3-phosphate + Sedoheptulose 7-phosphate <=> D-Erythrose 4-phosphate + D-Fructose 6-phosphate. Sedoheptulose 7-phosphate + D-Glyceraldehyde 3-phosphate <=> D-Erythrose 4-phosphate + D-Fructose 6-phosphate (R08575, EC 2.2.1.2). Catalysed by transaldolase: FJR47_01965.
* D-Fructose 6-phosphate <=> D-Fructose 1,6-bisphosphate. D-Fructose 1,6-bisphosphate + H2O <=> D-Fructose 6-phosphate + Orthophosphate (R00762, EC 3.1.3.11). Catalysed by fructose-1,6-bisphosphatase I: FJR47_04985.
* 2-Oxoadipate <=> Glutaryl-CoA. 2-Oxoadipate + CoA + NAD+ <=> Glutaryl-CoA + CO2 + NADH + H+ (R01933, EC 1.2.1.-). Catalysed by dihydrolipoyl dehydrogenase: lpdA.
* Indole <=> L-Tryptophan. L-Serine + Indole <=> L-Tryptophan + H2O (R00674, EC 4.2.1.20). Catalysed by tryptophan synthase alpha chain: trpA; tryptophan synthase beta chain: trpB.
* L-Arginine <=> Agmatine. L-Arginine <=> Agmatine + CO2 (R00566, EC 4.1.1.19). Catalysed by arginine decarboxylase: speA (FJR47_04810).
* Agmatine <=> N-Carbamoylputrescine. Agmatine + H2O <=> N-Carbamoylputrescine + Ammonia (R01416, EC 3.5.3.12). Catalysed by agmatine deiminase: FJR47_01550.
* Agmatine <=> N1-[(S)-3-amino-3-carboxypropyl]agmatine. N1-[(S)-3-amino-3-carboxypropyl]agmatine + NADP+ + H2O <=> Agmatine + L-Aspartate 4-semialdehyde + NADPH + H+ (R13291, EC 1.5.1.55). Catalysed by carboxyaminopropylagmatine dehydrogenase: FJR47_04570.
* N1-[(S)-3-amino-3-carboxypropyl]agmatine <=> N1-(3-Aminopropyl)agmatine. N1-[(S)-3-amino-3-carboxypropyl]agmatine <=> N1-(3-Aminopropyl)agmatine + CO2 (R13284, EC 4.1.1.127). Catalysed by carboxyaminopropylagmatine decarboxylase: nspC (FJR47_04575).
* Prephenate <=> 3-(4-Hydroxyphenyl)pyruvate. Prephenate + NAD+ <=> 3-(4-Hydroxyphenyl)pyruvate + CO2 + NADH + H+ (R01728, EC 1.3.1.12). Catalysed by prephenate dehydrogenase: FJR47_03030.
* Isocitrate <=> Oxalosuccinate. Isocitrate + NADP+ <=> Oxalosuccinate + NADPH + H+ (R01899, EC 1.1.1.42). Catalysed by isocitrate dehydrogenase: FJR47_04890.
* Oxalosuccinate <=> 2-Oxoglutarate. Oxalosuccinate <=> 2-Oxoglutarate + CO2 (R00268, EC 1.1.1.42). Catalysed by isocitrate dehydrogenase: FJR47_04890.
* (S)-Malate <=> Fumarate. (S)-Malate <=> Fumarate + H2O (R01082, EC 4.2.1.2). Catalysed by fumarate hydratase, class II: fumC (FJR47_04900).
* D-Glucose 1-phosphate <=> alpha-D-Glucose 6-phosphate (R00959, EC 5.4.2.2). Catalysed by phosphomannomutase / phosphoglucomutase: FJR47_02845.
* alpha-D-Glucose 6-phosphate <=> beta-D-Glucose 6-phosphate (R02739, EC 5.1.3.15, 5.3.1.9). Catalysed by glucose-6-phosphate 1-epimerase: FJR47_09515; glucose-6-phosphate isomerase: FJR47_05360, FJR47_06860.
* alpha-D-Glucose 6-phosphate <=> beta-D-Fructose 6-phosphate (R02740, EC 5.3.1.9). Catalysed by glucose-6-phosphate isomerase: FJR47_05360, FJR47_06860.
* alpha-D-Glucose 6-phosphate <=> D-Fructose 6-phosphate (R13199, EC 5.3.1.9). Catalysed by glucose-6-phosphate isomerase: FJR47_05360, FJR47_06860.
* D-Glucose 1-phosphate <=> D-Glucose 6-phosphate (R08639, EC 5.4.2.2). Catalysed by phosphomannomutase / phosphoglucomutase: FJR47_02845.
* D-Glucose 6-phosphate <=> D-Fructose 6-phosphate (R00771, EC 5.3.1.9). Catalysed by glucose-6-phosphate isomerase: FJR47_05360, FJR47_06860.
* Starch <=> D-Glucose 1-phosphate. Starch + Orthophosphate <=> Amylose + D-Glucose 1-phosphate (R02111, EC 2.4.1.1). Catalysed by glycogen phosphorylase: glgP (FJR47_05355); 4-alpha-glucanotransferase: FJR47_05340.
* L-Homoserine <=> O-Succinyl-L-homoserine. Succinyl-CoA + L-Homoserine <=> CoA + O-Succinyl-L-homoserine (R01777, EC 2.3.1.46). Catalysed by homoserine O-acetyltransferase/O-succinyltransferase: FJR47_03515.
* Succinate <=> Succinyl-CoA. ATP + Succinate + CoA <=> ADP + Orthophosphate + Succinyl-CoA (R00405, EC 6.2.1.5). Catalysed by succinyl-CoA synthetase alpha subunit: sucD (FJR47_04910); succinyl-CoA synthetase beta subunit: sucC (FJR47_04905).
* Succinate <=> Fumarate. Quinone + Succinate <=> Hydroquinone + Fumarate (R02164, EC 1.3.5.1). Catalysed by succinate dehydrogenase flavoprotein subunit: FJR47_00165, sdhA (FJR47_05465); succinate dehydrogenase iron-sulfur subunit: sdhB (FJR47_05470); succinate dehydrogenase cytochrome b subunit: FJR47_05475.
* L-Threonine <=> 2-Oxobutanoate. L-Threonine <=> 2-Oxobutanoate + Ammonia (R00996, EC 4.3.1.19). Catalysed by threonine dehydratase: FJR47_04750.
* Fe-coproporphyrin III <=> Coproporphyrin III. Fe-coproporphyrin III + 2 H+ <=> Coproporphyrin III + Fe2+ (R11329, EC 4.99.1.9). Catalysed by protoporphyrin/coproporphyrin ferrochelatase: FJR47_04155.
* Aminofructose 6-phosphate <=> Iminoerythrose 4-phosphate. Aminofructose 6-phosphate + D-Ribose 5-phosphate <=> Iminoerythrose 4-phosphate + Sedoheptulose 7-phosphate (R06590, EC 2.2.1.1). Catalysed by transketolase: tkt.
* AMP <=> ADP. ATP + AMP <=> 2 ADP (R00127, EC 2.7.4.3). Catalysed by adenylate kinase: FJR47_05105, FJR47_05110.
* IMP <=> 1-(5'-Phosphoribosyl)-5-formamido-4-imidazolecarboxamide. IMP + H2O <=> 1-(5'-Phosphoribosyl)-5-formamido-4-imidazolecarboxamide (R01127, EC 3.5.4.10). Catalysed by phosphoribosylaminoimidazolecarboxamide formyltransferase / IMP cyclohydrolase: purH (FJR47_02310).
* IMP <=> Xanthosine 5'-phosphate. IMP + NAD+ + H2O <=> Xanthosine 5'-phosphate + NADH + H+ (R01130, EC 1.1.1.205). Catalysed by IMP dehydrogenase: guaB (FJR47_03535).
* Xanthosine 5'-phosphate <=> Xanthine. Xanthosine 5'-phosphate + Diphosphate <=> Xanthine + 5-Phospho-alpha-D-ribose 1-diphosphate (R02142, EC 2.4.2.22). Catalysed by xanthine phosphoribosyltransferase: FJR47_01615.
* Xanthosine 5'-phosphate <=> Xanthosine. Xanthosine 5'-phosphate + H2O <=> Xanthosine + Orthophosphate (R02719, EC 3.1.3.5). Catalysed by 5'/3'-nucleotidase: surE (FJR47_07135).
* Xanthosine <=> Xanthine. Xanthosine + Orthophosphate <=> Xanthine + alpha-D-Ribose 1-phosphate (R02297, EC 2.4.2.1). Catalysed by purine/pyrimidine-nucleoside phosphorylase: FJR47_09670.
* L-Asparagine <=> L-Aspartate. L-Asparagine + H2O <=> L-Aspartate + Ammonia (R00485, EC 3.5.1.1). Catalysed by L-asparaginase: FJR47_02515.
* Sulfate <=> Adenylyl sulfate. ATP + Sulfate <=> Diphosphate + Adenylyl sulfate (R00529, EC 2.7.7.4). Catalysed by sulfate adenylyltransferase: FJR47_06920.
* L-Asparagine <=> L-Aspartate. ATP + L-Aspartate + L-Glutamine + H2O <=> AMP + Diphosphate + L-Asparagine + L-Glutamate (R00578, EC 6.3.5.4). Catalysed by asparagine synthase (glutamine-hydrolysing): asnB (FJR47_00715).
* 5-Phosphoribosylamine <=> 5-Phospho-alpha-D-ribose 1-diphosphate. 5-Phosphoribosylamine + Diphosphate + L-Glutamate <=> L-Glutamine + 5-Phospho-alpha-D-ribose 1-diphosphate + H2O (R01072, EC 2.4.2.14). Catalysed by amidophosphoribosyltransferase: FJR47_08620.
* L-Leucine <=> 4-Methyl-2-oxopentanoate. L-Leucine + 2-Oxoglutarate <=> 4-Methyl-2-oxopentanoate + L-Glutamate (R01090, EC 2.6.1.42). Catalysed by branched-chain amino acid aminotransferase: FJR47_08640.
* Apo-[acyl-carrier protein] <=> Acyl-carrier protein. CoA + Apo-[acyl-carrier protein] <=> Adenosine 3',5'-bisphosphate + Acyl-carrier protein (R01625, EC 2.7.8.7). Catalysed by holo-[acyl-carrier protein] synthase: FJR47_03815.
* N-Acetylornithine <=> N-Acetyl-L-glutamate 5-semialdehyde. N-Acetylornithine + 2-Oxoglutarate <=> N-Acetyl-L-glutamate 5-semialdehyde + L-Glutamate (R02283, EC 2.6.1.11). Catalysed by acetylornithine/N-succinyldiaminopimelate aminotransferase: FJR47_05780.
* 5-Phosphoribosylamine <=> 5'-Phosphoribosylglycinamide. ATP + 5-Phosphoribosylamine + Glycine <=> ADP + Orthophosphate + 5'-Phosphoribosylglycinamide (R04144, EC 6.3.4.13). Catalysed by phosphoribosylamine---glycine ligase: purD (FJR47_01755).
* 5'-Phosphoribosylglycinamide <=> 5'-Phosphoribosyl-N-formylglycinamide. 10-Formyltetrahydrofolate + 5'-Phosphoribosylglycinamide <=> Tetrahydrofolate + 5'-Phosphoribosyl-N-formylglycinamide (R04325, EC 2.1.2.2). Catalysed by phosphoribosylglycinamide formyltransferase 1: FJR47_07405.
* 5'-Phosphoribosyl-N-formylglycinamide <=> 2-(Formamido)-N1-(5'-phosphoribosyl)acetamidine. ATP + 5'-Phosphoribosyl-N-formylglycinamide + L-Glutamine + H2O <=> ADP + Orthophosphate + 2-(Formamido)-N1-(5'-phosphoribosyl)acetamidine + L-Glutamate (R04463, EC 6.3.5.3). Catalysed by phosphoribosylformylglycinamidine synthase subunit PurS: purS (FJR47_02080); phosphoribosylformylglycinamidine synthase subunit PurQ / glutaminase: purQ; phosphoribosylformylglycinamidine synthase subunit PurL: purL (FJR47_02290).
* 2-(Formamido)-N1-(5'-phosphoribosyl)acetamidine <=> Aminoimidazole ribotide. ATP + 2-(Formamido)-N1-(5'-phosphoribosyl)acetamidine <=> ADP + Orthophosphate + Aminoimidazole ribotide (R04208, EC 6.3.3.1). Catalysed by phosphoribosylformylglycinamidine cyclo-ligase: FJR47_09400.
* 5-Carboxyamino-1-(5-phospho-D-ribosyl)imidazole <=> 1-(5-Phospho-D-ribosyl)-5-amino-4-imidazolecarboxylate (R07405, EC 5.4.99.18). Catalysed by 5-(carboxyamino)imidazole ribonucleotide mutase: purE (FJR47_08590).
* 1-(5-Phospho-D-ribosyl)-5-amino-4-imidazolecarboxylate <=> 1-(5'-Phosphoribosyl)-5-amino-4-(N-succinocarboxamide)-imidazole. ATP + 1-(5-Phospho-D-ribosyl)-5-amino-4-imidazolecarboxylate + L-Aspartate <=> ADP + Orthophosphate + 1-(5'-Phosphoribosyl)-5-amino-4-(N-succinocarboxamide)-imidazole (R04591, EC 6.3.2.6). Catalysed by phosphoribosylaminoimidazole-succinocarboxamide synthase: FJR47_02085.
* 1-(5'-Phosphoribosyl)-5-amino-4-(N-succinocarboxamide)-imidazole <=> 1-(5'-Phosphoribosyl)-5-amino-4-imidazolecarboxamide. 1-(5'-Phosphoribosyl)-5-amino-4-(N-succinocarboxamide)-imidazole <=> Fumarate + 1-(5'-Phosphoribosyl)-5-amino-4-imidazolecarboxamide (R04559, EC 4.3.2.2). Catalysed by adenylosuccinate lyase: FJR47_09645.
* 1-(5'-Phosphoribosyl)-5-amino-4-imidazolecarboxamide <=> 1-(5'-Phosphoribosyl)-5-formamido-4-imidazolecarboxamide. 10-Formyltetrahydrofolate + 1-(5'-Phosphoribosyl)-5-amino-4-imidazolecarboxamide <=> Tetrahydrofolate + 1-(5'-Phosphoribosyl)-5-formamido-4-imidazolecarboxamide (R04560, EC 2.1.2.3). Catalysed by phosphoribosylaminoimidazolecarboxamide formyltransferase / IMP cyclohydrolase: purH.
* 5'-Phosphoribosylglycinamide <=> 5'-Phosphoribosyl-N-formylglycinamide. Formate + ATP + 5'-Phosphoribosylglycinamide <=> ADP + Orthophosphate + 5'-Phosphoribosyl-N-formylglycinamide (R06974, EC 6.3.1.21). Catalysed by phosphoribosylglycinamide formyltransferase 2: purT (FJR47_00150).
* 2-Octaprenyl-6-methoxy-1,4-benzoquinone <=> 2-Octaprenyl-3-methyl-6-methoxy-1,4-benzoquinone. 2-Octaprenyl-6-methoxy-1,4-benzoquinone + S-Adenosyl-L-methionine <=> 2-Octaprenyl-3-methyl-6-methoxy-1,4-benzoquinone + S-Adenosyl-L-homocysteine (R04990). Catalysed by demethylmenaquinone methyltransferase / 2-methoxy-6-polyprenyl-1,4-benzoquinol methylase: ubiE.
* UDP-glucose <=> D-Glucose 1-phosphate. UTP + D-Glucose 1-phosphate <=> Diphosphate + UDP-glucose (R00289, EC 2.7.7.9). Catalysed by UTP--glucose-1-phosphate uridylyltransferase: galU (FJR47_06865).
* Enzyme N6-(dihydrolipoyl)lysine + NAD+ <=> Enzyme N6-(lipoyl)lysine + NADH + H+ (R07618, EC 1.8.1.4). Catalysed by dihydrolipoyl dehydrogenase: lpdA.

Other genes on the map:
* plsX (FJR47_08095): phosphate acyltransferase PlsX [K03621; EC 2.3.1.274]
* aguB (FJR47_08500): N-carbamoylputrescine amidase [K12251; EC 3.5.1.53]

Modules complete in this genome:
* Valine/isoleucine biosynthesis, pyruvate => valine / 2-oxobutanoate => isoleucine (M00019)
* Cysteine biosynthesis, serine => cysteine (M00021)
* Shikimate pathway, phosphoenolpyruvate + erythrose-4P => chorismate (M00022)
* Tryptophan biosynthesis, chorismate => tryptophan (M00023)
* Riboflavin biosynthesis, plants and bacteria, GTP => riboflavin/FMN/FAD (M00125)
* Histidine biosynthesis, PRPP => histidine (M00026)
* Pantothenate biosynthesis, valine/L-aspartate => pantothenate (M00119)
* Threonine biosynthesis, aspartate => homoserine => threonine (M00018)
* Heme biosynthesis, plants and bacteria, glutamate => heme (M00121)
* Leucine biosynthesis, 2-oxoisovalerate => 2-oxoisocaproate (M00432)
* dTDP-L-Rha biosynthesis, Glc-1P => dTDP-L-Rha (M00793)
